Transport, Outer Membrane in an organism or community that the file does not name
Subsystem of NL_bin_36_pep (JianfengLiu1/Biohydrogen_GEMs_iMeta), a genome-scale metabolic model of an organism or community that the file does not name. It holds 9 reactions.
The model file names no subsystems; reactions are grouped by the subsystem or pathway that their identifiers have in BiGG, VMH, KEGG or MetaCyc, so a group may be only a fragment of its pathway.

reaction | equation | compartment | EC | gene rule | PMID
Butanol transport via diffusion (extracellular to periplasm) | Butanol [extracellular space] ⇌ Butanol [periplasm] | several | - | - | -
Co transport via diffusion (extracellular to periplasm) | Carbon monoxide [extracellular space] ⇌ Carbon monoxide [periplasm] | several | - | none (spontaneous) | -
FAD transport, outer membrane | Flavin adenine dinucleotide oxidized [periplasm] ⇌ Flavin adenine dinucleotide oxidized [extracellular space] | several | - | - | -
Hexadecanoate transport via facilitated irreversible diffusion (extracellular to periplasm) | Hexadecanoate (n-C16:0) [extracellular space] → Hexadecanoate (n-C16:0) [periplasm] | several | - | - | -
Hexadecenoate transport via facilitated irreversible diffusion (extracellular to periplasm) | Hexadecenoate (n-C16:1) [extracellular space] → Hexadecenoate (n-C16:1) [periplasm] | several | - | - | -
Octadecanoate transport via facilitated irreversible diffusion (extracellular to periplasm) | Octadecanoate (n-C18:0) [extracellular space] → Octadecanoate (n-C18:0) [periplasm] | several | - | - | -
Octadecenoate (n-C18:1) transport via facilitated irreversible diffusion (extracellular to periplasm) | Octadecenoate (n-C18:1) [extracellular space] → Octadecenoate (n-C18:1) [periplasm] | several | - | - | -
Tetradecanoate transport via facilitated irreversible diffusion (extracellular to periplasm) | Tetradecanoate (n-C14:0) [extracellular space] → Tetradecanoate (n-C14:0) [periplasm] | several | - | - | -
Tetradecenoate transport via facilitated irreversible diffusion (extracellular to periplasm) | Tetradecenoate (n-C14:1) [extracellular space] → Tetradecenoate (n-C14:1) [periplasm] | several | - | - | -